Pathway: Protein export - Variovorax paradoxus EPS
KEGG pathway vpe03060
Organism: Variovorax paradoxus EPS (Prokaryotes > Bacteria > Betaproteobacteria > Variovorax)
The steps and any description are KEGG's general ones. This genome's genes are matched to them by orthology.
Class: Genetic Information Processing > Folding, sorting and degradation

[Genes]
- Varpa_5762: preprotein translocase, SecY subunit [K03076]
- Varpa_0637: preprotein translocase, SecE subunit [K03073]
- Varpa_4026: preprotein translocase, SecG subunit [K03075]
- Varpa_5840: protein-export membrane protein SecD [K03072]
- Varpa_5839: protein-export membrane protein SecF [K03074]
- Varpa_5841: preprotein translocase, YajC subunit [K03210]
- Varpa_6020: membrane protein insertase, YidC/Oxa1 family domain containing [K03217]
- Varpa_4844: preprotein translocase, SecA subunit [K03070; EC 7.4.2.8]
- Varpa_4767: protein-export protein SecB [K03071]
- Varpa_1019: signal recognition particle protein [K03106; EC 3.6.5.4]
- ffs (Varpa_R0025): SRP RNA; RNA component of signal recognition particle [K01983]
- Varpa_5027: signal recognition particle-docking protein FtsY [K03110]
- Varpa_1268: twin-arginine translocation protein, TatA/E family subunit [K03116]
- Varpa_1269: twin-arginine translocation protein, TatB subunit [K03117]
- Varpa_1270: Sec-independent protein translocase, TatC subunit [K03118]
- Varpa_1541: signal peptidase I [K03100; EC 3.4.21.89]
- Varpa_1368: lipoprotein signal peptidase [K03101; EC 3.4.23.36]
